Valine, leucine and isoleucine degradation;Valine, leucine and isoleucine biosynthesis in an organism or community that the file does not name
Subsystem of cochliobolus_maize_leaf_community (niazchebuet/mazie_CH), a genome-scale metabolic model of an organism or community that the file does not name. It holds 3 reactions and 1 gene.
The model file names no subsystems; reactions are grouped by the subsystem or pathway that their identifiers have in BiGG, VMH, KEGG or MetaCyc, so a group may be only a fragment of its pathway.

1. Branched chain amino acid aminotransferase (r331), EC 2.6.1.42
   L-Glutamate (mitochondrial) + 2-Oxoisovalerate (mitochondrial) <-> L-Valine (mitochondrial) + 2-Oxoglutarate (mitochondrial)  (mitochondrion)
   Genes: 300457

2. Branched chain amino acid aminotransferase (r339), EC 2.6.1.42
   4-Methyl-2-oxopentanoate + L-Glutamate (mitochondrial) <-> L-Leucine (mitochondrial) + 2-Oxoglutarate (mitochondrial)  (mitochondrion)
   Genes: 300457

3. Branched chain amino acid aminotransferase (r335), EC 2.6.1.42
   (S)-3-Methyl-2-oxopentanoate; 3-Methyl-2-oxovaleric acid + L-Glutamate (mitochondrial) <-> L-Isoleucine (mitochondrial) + 2-Oxoglutarate (mitochondrial)  (mitochondrion)